iJL208 with inactive CHTNDAe (jclachance/iJL208): genome-scale metabolic model of an organism or community that the file does not name
File iJL208_2019_09_19_18:17:42.json in the GitHub repository jclachance/iJL208.

The model has 365 reactions, 347 metabolites and 201 genes. Metabolites by compartment: cytosol 263, extracellular space 84.

Subsystems (reactions, genes):
- Extracellular exchange: 81, 0
- Transport: 64, 42
- Nucleotide Salvage Pathway: 62, 31
- tRNA Charging: 22, 26
- Amino acid salvage: 17, 7
- Cofactor and Prosthetic Group Biosynthesis: 16, 14
- Membrane Lipid Metabolism: 15, 13
- Inorganic Ion Transport and Metabolism: 14, 11
- Glycolysis/Gluconeogenesis: 12, 15
- Reactions with no subsystem: 12, 4
- Alternate Carbon Metabolism: 11, 13
- Cell Enveloppe Biosynthesis: 10, 4
- Glycerophospholipid Metabolism: 5, 4
- Folate Metabolism: 5, 3
- Pentose Phosphate Pathway: 5, 5
- Pyruvate Metabolism: 3, 3
- Intracellular demand: 3, 0
- Oxydoreduction balance: 3, 2
- Exchange and demand reactions: 2, 0
- Biomass and maintenance functions: 1, 0
- Energy Metabolism: 1, 8
- Sulfur Metabolism: 1, 1

Biomass reaction Biomass objective function: 0.501149 L-Alanyl-tRNA(Ala) + 0.10969 L-Arginyl-tRNA(Arg) + 0.237151 L-Asparaginyl-tRNA(Asn) + 0.215942 L-Aspartyl-tRNA(Asp) + 0.264309 ATP + 0.100758 CTP + 0.0225456 L-Cysteinyl-tRNA(Cys) + 0.0181164 dATP + 0.00726675 dCTP + 0.00638056 dGTP + 0.018655 dTTP + 0.286069 L-Glutamyl-tRNA(Glu) + 0.524201 Glycyl-tRNA(Gly) + 0.116568 GTP + 0.0462917 L-Histidyl-tRNA(His) + 0.349182 L-Isoleucyl-tRNA(Ile) + 0.33252 L-Leucyl-tRNA(Leu) + 0.373455 L-Lysine-tRNA (Lys) + 0.0884883 L-Methionyl-tRNA (Met) + 0.11983 L-Phenylalanyl-tRNA(Phe) + 0.137718 L-Prolyl-tRNA(Pro) + 0.303266 L-Seryl-tRNA(Ser) + 0.266496 L-Threonyl-tRNA(Thr) + 0.0167442 L-Tryptophanyl-tRNA(Trp) + 0.0821225 L-Tyrosyl-tRNA(Tyr) + 0.211314 UTP + 0.331687 L-Valyl-tRNA(Val) => 0.692949 Diphosphate + 0.501149 tRNA(Ala) + 0.10969 tRNA(Arg) + 0.237151 tRNA(Asn) + 0.215942 tRNA(Asp) + 0.0225456 tRNA(Cys) + 0.286069 tRNA (Glu) + 0.524201 tRNA(Gly) + 0.0462917 tRNA(His) + 0.349182 tRNA(Ile) + 0.33252 tRNA(Leu) + 0.373455 tRNA(Lys) + 0.0884883 tRNA(Met) + 0.11983 tRNA(Phe) + 0.137718 tRNA(Pro) + 0.303266 tRNA(Ser) + 0.266496 tRNA(Thr) + 0.0167442 tRNA(Trp) + 0.0821225 tRNA(Tyr) + 0.331687 tRNA(Val)

Biomass reaction Biomass objective function: 0.501149 L-Alanyl-tRNA(Ala) + 0.10969 L-Arginyl-tRNA(Arg) + 0.237151 L-Asparaginyl-tRNA(Asn) + 0.215942 L-Aspartyl-tRNA(Asp) + 5.26431 ATP + 0.022683 Calcium + 0.0256421 Chloride + 0.0154258 Co2+ + 0.100758 CTP + 0.0225456 L-Cysteinyl-tRNA(Cys) + 0.0181164 dATP + 0.00726675 dCTP + 0.00638056 dGTP + 0.018655 dTTP + 0.286069 L-Glutamyl-tRNA(Glu) + 0.524201 Glycyl-tRNA(Gly) + 0.116568 GTP + 5 H2O + 0.0462917 L-Histidyl-tRNA(His) + 0.349182 L-Isoleucyl-tRNA(Ile) + 0.0232514 potassium + 0.33252 L-Leucyl-tRNA(Leu) + 0.373455 L-Lysine-tRNA (Lys) + 0.0884883 L-Methionyl-tRNA (Met) + 0.0374035 magnesium + 0.0165476 Mn2+ + 0.00568403 Molybdate + 0.0395433 Sodium + 0.01 Nicotinamide adenine dinucleotide + 0.01 Nicotinamide adenine dinucleotide - reduced + 0.01 Nicotinamide adenine dinucleotide phosphate + 0.01 Nicotinamide adenine dinucleotide phosphate - reduced + 0.0503974 Ammonium + 0.0154888 Nickel + 0.11983 L-Phenylalanyl-tRNA(Phe) + 0.137718 L-Prolyl-tRNA(Pro) + 0.303266 L-Seryl-tRNA(Ser) + 0.266496 L-Threonyl-tRNA(Thr) + 0.0167442 L-Tryptophanyl-tRNA(Trp) + 0.0821225 L-Tyrosyl-tRNA(Tyr) + 0.211314 UTP + 0.331687 L-Valyl-tRNA(Val) + 0.0138986 Zinc => 5 ADP + 5 H+ + 5 Phosphate + 0.0504187 Diphosphate + 0.501149 tRNA(Ala) + 0.10969 tRNA(Arg) + 0.237151 tRNA(Asn) + 0.215942 tRNA(Asp) + 0.0225456 tRNA(Cys) + 0.286069 tRNA (Glu) + 0.524201 tRNA(Gly) + 0.0462917 tRNA(His) + 0.349182 tRNA(Ile) + 0.33252 tRNA(Leu) + 0.373455 tRNA(Lys) + 0.0884883 tRNA(Met) + 0.11983 tRNA(Phe) + 0.137718 tRNA(Pro) + 0.303266 tRNA(Ser) + 0.266496 tRNA(Thr) + 0.0167442 tRNA(Trp) + 0.0821225 tRNA(Tyr) + 0.331687 tRNA(Val)